KEGG-1 (Salb-GEM): Glycerophospholipid metabolism
Organism: Streptomyces albus J1074
14 reactions and 17 genes.

1. sn-Glycero-3-phosphocholine glycerophosphohydrolase (R01030), EC 3.1.4.2, 3.1.4.46
   H2O + sn-Glycero-3-phosphocholine → sn-Glycerol 3-phosphate + Choline  (system)
   Genes: WP_008405235.1 or WP_003949471.1 or WP_003947105.1 or WP_015508184.1 or WP_010640369.1
   Note: Included by getKEGGModelFromOrganism (using HMMs)

2. sn-Glycerol-3-phosphate:NAD+ 2-oxidoreductase (R00842), EC 1.1.1.8, 1.1.1.94
   NAD+ + sn-Glycerol 3-phosphate ⇌ NADH + H+ + Glycerone phosphate  (system)
   Genes: WP_003951089.1
   Note: Included by getKEGGModelFromOrganism (using HMMs)

3. sn-Glycerol-3-phosphate:NADP+ 2-oxidoreductase (R00844), EC 1.1.1.94
   NADP+ + sn-Glycerol 3-phosphate ⇌ NADPH + H+ + Glycerone phosphate  (system)
   Genes: WP_003951089.1
   Note: Included by getKEGGModelFromOrganism (using HMMs)

4. sn-Glycerol-3-phosphate:(acceptor) 2-oxidoreductase (R00848), EC 1.1.5.3
   FAD + sn-Glycerol 3-phosphate ⇌ Glycerone phosphate + FADH2  (system)
   Genes: WP_003948563.1 or WP_003946559.1 or WP_003947219.1
   Note: Included by getKEGGModelFromOrganism (using HMMs)

5. sn-glycerol-1-phosphate:NAD 2-oxidoreductase (R05679), EC 1.1.1.261
   NADH + H+ + Glycerone phosphate → NAD+ + sn-Glycerol 1-phosphate  (system)
   Genes: WP_008413836.1
   Note: Included by getKEGGModelFromOrganism (using HMMs)

6. sn-glycerol-1-phosphate:NADP 2-oxidoreductase (R05680), EC 1.1.1.261
   NADPH + H+ + Glycerone phosphate → NADP+ + sn-Glycerol 1-phosphate  (system)
   Genes: WP_008413836.1
   Note: Included by getKEGGModelFromOrganism (using HMMs)

7. sn-Glycero-3-phosphoethanolamine glycerophosphohydrolase (R01470), EC 3.1.4.2, 3.1.4.46
   H2O + sn-Glycero-3-phosphoethanolamine → sn-Glycerol 3-phosphate + Ethanolamine  (system)
   Genes: WP_008405235.1 or WP_003949471.1 or WP_003947105.1 or WP_015508184.1 or WP_010640369.1
   Note: Included by getKEGGModelFromOrganism (using HMMs)

8. ATP:1,2-diacylglycerol 3-phosphotransferase (R02240), EC 2.7.1.107
   ATP + 1,2-Diacyl-sn-glycerol ⇌ ADP + Phosphatidate  (system)
   Genes: WP_003947190.1
   Note: Included by getKEGGModelFromOrganism (using HMMs)

9. CTP:phosphatidate cytidyltransferase (R01799), EC 2.7.7.41
   CTP + Phosphatidate ⇌ Diphosphate + CDP-diacylglycerol  (system)
   Genes: WP_026048262.1
   Note: Included by getKEGGModelFromOrganism (using HMMs)

10. acyl-CoA:1-acyl-sn-glycerol-3-phosphate 2-O-acyltransferase (R02241), EC 2.3.1.51
   CoA + Phosphatidate ⇌ Acyl-CoA + 1-Acyl-sn-glycerol 3-phosphate  (system)
   Genes: WP_003946811.1 or WP_003947617.1 or WP_003947106.1
   Note: Included by getKEGGModelFromOrganism (using HMMs)

11. cardiolipin synthase (R07390), EC 2.7.8.-
   2 Phosphatidylglycerol ⇌ Glycerol + Cardiolipin  (system)
   Genes: WP_008409264.1
   Note: Included by getKEGGModelFromOrganism (using HMMs)

12. 2,3-bis-(O-phytany)l-sn-glycerol 1-phosphate:NAD+ oxidoreductase (R10325), EC 1.3.1.101
   8 NADH + 8 H+ + 2,3-Bis-O-(geranylgeranyl)glycerol 1-phosphate → 8 NAD+ + 2,3-Bis-(O-phytanyl)-sn-glycerol 1-phosphate  (system)
   Genes: WP_003948739.1
   Note: Included by getKEGGModelFromOrganism (using HMMs)

13. 2,3-bis-(O-phytany)l-sn-glycerol 1-phosphate:NADP+ oxidoreductase (R10326), EC 1.3.1.101
   8 NADPH + 8 H+ + 2,3-Bis-O-(geranylgeranyl)glycerol 1-phosphate → 8 NADP+ + 2,3-Bis-(O-phytanyl)-sn-glycerol 1-phosphate  (system)
   Genes: WP_003948739.1
   Note: Included by getKEGGModelFromOrganism (using HMMs)

14. 2,3-bis-(O-phytanyl)-sn-glycero-phospholipid:ferredoxin oxidoreductase (R10331), EC 1.3.7.11
   Reduced acceptor + 2,3-Bis-O-(geranylgeranyl)glycerol 1-phosphate → Acceptor + 2,3-Bis-(O-phytanyl)-sn-glycerol 1-phosphate  (system)
   Genes: WP_003948739.1
   Note: Included by getKEGGModelFromOrganism (using HMMs)

Genes: WP_003951089.1, WP_003948563.1, WP_003946559.1, WP_003947219.1, WP_008405235.1, WP_003949471.1, WP_003947105.1, WP_015508184.1, WP_010640369.1, WP_026048262.1, WP_003947190.1, WP_003946811.1, WP_003947617.1, WP_003947106.1, WP_008413836.1, WP_008409264.1, WP_003948739.1